2702.178 (emmamglass/bacterialvaginosis_interactions), a genome-scale metabolic model of Gardnerella vaginalis: subsystems with one or two reactions
The model file names no subsystems; reactions are grouped by the subsystem or pathway that their identifiers have in BiGG, VMH, KEGG or MetaCyc, so a group may be only a fragment of its pathway.
The model names genes by KEGG entries, such as gvg:HMPREF0421_20100. These are probably homologs, not this organism's own genes.

lactose degradation II
1. 3-Ketolactose Hydrolase (rxn38162_c), EC 3.2.1.23
   H2O + 3-Ketolactose <=> beta-D-Glucose + 3-Keto-beta-D-galactose  (cytosol)
   Genes: gvg:HMPREF0421_20100 or lrs:PX52LOC_03356 or tit:Thit_0052 or alus:STSP2_02529 or nao:Y958_30200

D-Alanine metabolism
1. ALAR (rxn38030_c), EC 5.1.1.1
   L-Alanine <=> D-Alanine  (cytosol)
   Genes: rrs:RoseRS_2559 or ain:Acin_1813 or coa:DR71_1499 or gvg:HMPREF0421_20911
2. ALAALAr (rxn38070_c), EC 6.3.2.4
   ATP + 2 D-Alanine => Ala-Ala + ADP + Phosphate + H+  (cytosol)
   Genes: gvg:HMPREF0421_20313

molybdenum cofactor biosynthesis
1. Adenylyl-Molybdopterin:Molybdate Molybdate Transferase (Amp-Forming) (rxn16583_c), EC 2.10.1.1
   Molybdate + 5'-O-{[({[(5aR,8R,9aR)-2-amino-4-oxo-6-sulfanyl-7-sulfido-3,5,5a,8,9a,10-hexahydro-4H-pyrano[3,2-g]pteridin-8-yl]methoxy}phosphinato)oxy]phosphinato}adenosine + H+ <=> Mo-molybdopterin + AMP + H2O  (cytosol)
   Genes: iva:Isova_2221 or aai:AARI_04680 or lxl:KDY119_02433

Biosynthesis of ansamycins
1. 1-deoxy-1-imino-D-erythrose 4-phosphate synthase (rxn38499_c), EC 2.2.1.1
   ribose-5-phosphate + Aminofructose 6-phosphate <=> Iminoerythrose 4-phosphate + Sedoheptulose7-phosphate  (cytosol)
   Genes: apv:Apar_0129 or gvh:HMPREF9231_0780

Sulfur metabolism
1. alkanesulfonate, reduced-FMN:oxygen oxidoreductase (rxn07204_c), EC 1.14.14.5
   Alkanesulfonate + O2 + FMNH2 <=> FMN + Sulfite + RCHO + H2O  (cytosol)
   Genes: pam:PANA_1376

Biosynthesis of unsaturated fatty acids
1. rxn07573 (rxn07573_c), EC 1.1.1.-
   3-Oxostearoyl-CoA + NADPH + H+ <=> 3-Hydroxystearoyl-CoA + NADP  (cytosol)
   Genes: dwd:DSCW_59060 or gvh:HMPREF9231_0565

Butanoate metabolism
1. 4-Hydroxybutanoate:NAD+ oxidoreductase (rxn38972_c), EC 1.1.1.61, 1.2.1.16
   4-Oxobutanoate + NADH + H+ <=> 4-Hydroxybutanoate + NAD  (cytosol)
   Genes: gvg:HMPREF0421_21009
2. butanal dehydrogenase (rxn34627_c), EC 1.2.1.10, 1.2.1.57, 1.2.1.87
   Butanal + NAD + CoA <=> Butyryl-CoA + NADH + H+  (cytosol)
   Genes: gvh:HMPREF9231_0240

Biotin metabolism
1. Biotin:CoA ligase (AMP-forming) (rxn00792_c), EC 6.2.1.11, 6.3.4.10, 6.3.4.11
   BIOT + ATP => Biotinyl-5-AMP + PPi  (cytosol)
   Genes: gvg:HMPREF0421_20364 or dga:DEGR_01000
2. Biotinyl-5'-AMP:apo-[carboxylase] ligase (AMP-forming) (rxn06864_c), EC 6.3.4.10, 6.3.4.11, 6.3.4.15
   Apo-[carboxylase] + Biotinyl-5-AMP <=> Holo-[carboxylase] + AMP + 2 H+  (cytosol)
   Genes: gvg:HMPREF0421_20364 or dga:DEGR_01000

Cyanoamino acid metabolism
1. (R)-Prunasin beta-D-glucohydrolase (rxn15343_c), EC 3.2.1.118
   H2O + (R)-Prunasin <=> Mandelonitrile + ALPHA-D-GLUCOSE  (cytosol)
   Genes: noa:BKM31_32915
2. amygdalin beta-glucosidase (rxn15387_c), EC 3.2.1.117
   (R)-Prunasin + ALPHA-D-GLUCOSE <=> (R)-Amygdalin + H2O  (cytosol)
   Genes: noa:BKM31_32915

Phenylpropanoid biosynthesis
1. Beta-D-Glucosyl-2-Coumarinate Glucohydrolase (rxn33569_c), EC 3.2.1.21
   beta-D-Glucosyl-2-coumarinate + H2O <=> 2-Coumarinate + beta-D-Glucose  (cytosol)
   Genes: noa:BKM31_32915

phenazine-1-carboxylate biosynthesis
1. (2S)-2-Amino-4-Deoxychorismate:L-Glutamate Aminotransferase (rxn13801_c), EC 2.6.1.86
   L-Glutamine + Chorismate <=> 2-amino-2-deoxyisochorismic acid + L-Glutamate  (cytosol)
   Genes: mste:MSTE_00260

Limonene and pinene degradation
1. 4-isopropenyl-7-methyloxepan-2-one lactonohydrolase (rxn14136_c), EC 3.1.1.83
   (4S,7R)-4-Isopropenyl-7-methyl-2-oxo-oxepanone + H2O => (3S)-6-Hydroxy-3-isopropenyl-heptanoate + H+  (cytosol)
   Genes: lmoi:VV02_08280

Caprolactam degradation
1. epsilon-Caprolactone lactonohydrolase (rxn02663_c), EC 3.1.1.-, 3.1.1.17
   2-Oxepanone + H2O => 6-Hydroxyhexanoate + H+  (cytosol)
   Genes: lmoi:VV02_08280

superpathway of seleno-compound metabolism
1. O3-Acetyl-L-serine acetate-lyase (adding hydrogen sulfide) (rxn35480_c), EC 2.5.1.47
   O-Acetyl-L-serine + Selenide <=> Selenocysteine + Acetate  (cytosol)
   Genes: gvg:HMPREF0421_21031 or pfla:Pflav_073950

Methane metabolism
1. Fructose-Bisphosphate Aldolase, Putative (rxn31335_c), EC 4.1.2.13
   Glycerone-phosphate + Glyceraldehyde3-phosphate <=> D-fructose-1,6-bisphosphate  (cytosol)
   Genes: gvg:HMPREF0421_20056
2. carbon-monoxide,water:ferredoxin oxidoreductase (rxn33380_c), EC 1.2.7.4
   CO2 + 3 H+ + Reducedferredoxin <=> CO + H2O + Oxidizedferredoxin  (cytosol)
   Genes: cthm:CFE_0172

Aminoacyl-tRNA biosynthesis
1. Glu-Trna(Gln):L-Glutamine Amido-Ligase(Adp-Forming) (rxn10534_c), EC 6.3.5.7
   Glu-tRNA(Gln) + H2O + ATP + L-Glutamine <=> Gln-tRNA(Gln) + ADP + Phosphate + L-Glutamate + H+  (cytosol)
   Genes: gvg:HMPREF0421_20063 or gvg:HMPREF0421_20065 or gvh:HMPREF9231_1346 or nac:AQV86_03005
2. Asp-tRNA(Asn):L-glutamine amido-ligase (ADP-forming) (rxn11595_c), EC 6.3.5.6
   Asn-tRNA(Asn) + ADP + Phosphate + L-Glutamate + 2 H+ <=> Asp-tRNA(Asn) + H2O + ATP + L-Glutamine  (cytosol)
   Genes: gvg:HMPREF0421_20063 or gvg:HMPREF0421_20065 or gvh:HMPREF9231_1346 or nac:AQV86_03005

Butirosin and neomycin biosynthesis
1. FMN reductase (rxn13939_c), EC 1.5.1.-, 1.5.1.29, 1.5.1.38
   NADPH + FMN + H+ <=> NADP + FMNH2  (cytosol)
   Genes: gvg:HMPREF0421_20229

Glycosphingolipid biosynthesis - ganglio series
1. N-Acetyl-D-galactosaminyl-(N-acetylneuraminyl)-D-galactosyl-D- glucosylceramide N-acetylhexosaminohydrolase (rxn15478_c), EC 3.2.1.52
   GM2 + H2O <=> N-Acetyl-beta-D-galactosamine + GM3  (cytosol)
   Genes: vig:BKP57_05100 or acto:C3V41_11165 or gdj:Gdia_1396 or acel:acsn021_26320

ribose phosphorylation
1. D-Ribose Pyranase (rxn11775_c), EC 5.-.-.-, 5.4.99.-, 5.4.99.62
   Ribose <=> beta-D-Ribofuranose  (cytosol)
   Genes: gvg:HMPREF0421_20201

Chlorocyclohexane and chlorobenzene degradation
1. Chloroacetic acid halidohydrolase (rxn03599_c), EC 3.8.1.2, 3.8.1.3
   Chloroacetic acid + H2O <=> Cl- + Glycolate + H+  (cytosol)
   Genes: gvg:HMPREF0421_20683

Citrate cycle (TCA cycle)
1. Fumarate Hydratase (rxn33856_c), EC 4.2.1.2
   L-Malate <=> H2O + Fumarate  (cytosol)
   Genes: ccv:CCV52592_0433
2. Complex_II (rxn30643_c), EC 1.3.5.1
   Q + Succinate <=> QH2 + Fumarate  (cytosol)
   Genes: gvg:HMPREF0421_20564 or gvh:HMPREF9231_0611

glycerol degradation V
1. Phosphoenolpyruvate:glycerone phosphotransferase (rxn00745_c), EC 2.7.1.121
   Glycerone + Phosphoenolpyruvate => Pyruvate + Glycerone-phosphate  (cytosol)
   Genes: labt:FIU93_29430

cyanate degradation
1. Carbonic acid hydro-lyase (rxn37640_c), EC 4.2.1.1
   H+ + H2CO3 <=> H2O + CO2  (cytosol)
   Genes: gvh:HMPREF9231_0030

Steroid hormone biosynthesis
1. Estrone 3-sulfate sulfohydrolase (rxn02798_c), EC 3.1.6.1, 3.1.6.2
   Estrone 3-sulfate + H2O => Estrone + Sulfate + H+  (cytosol)
   Genes: vir:X953_15095

Histidine metabolism
1. 5-Amino-2-oxopentanoate:2-oxoglutarate aminotransferase (rxn38148_c), EC 2.6.1.9
   imidazole acetol-phosphate + L-Glutamate <=> L-histidinol-phosphate + 2-Oxoglutarate  (cytosol)
   Genes: gvh:HMPREF9231_0222

Styrene degradation
1. Acrylamidase (rxn38278_c), EC 3.5.1.4
   Acrylamide + H2O => Acrylate + NH3  (cytosol)
   Genes: lagg:B0E33_10030 or vei:Veis_0353

Tryptophan metabolism
1. Indole Acetamide Hydrolase (rxn38702_c), EC 3.5.1.4
   Indole-3-acetamide + H2O => Indoleacetate + NH3  (cytosol)
   Genes: lagg:B0E33_10030 or vei:Veis_0353
2. Acetyl-CoA:aralkylamine N-acetyltransferase (rxn02084_c), EC 2.3.1.87
   Serotonin + Acetyl-CoA => N-Acetylserotonin + CoA + H+  (cytosol)
   Genes: sff:FOB90_08355

Ascorbate and aldarate metabolism
1. rxn07486 (rxn07486_c), EC 2.7.1.69
   L-Ascorbate + Protein N-pros-phosphohistidine <=> L-Ascorbate 6-phosphate + Protein histidine  (cytosol)
   Genes: gvh:HMPREF9231_0676

Inositol phosphate metabolism
1. 1D-myo-Inositol 1-phosphate phosphohydrolase (rxn30897_c), EC 3.1.3.25
   Inositol 1-phosphate + H2O => L-Inositol + Phosphate  (cytosol)
   Genes: gvg:HMPREF0421_20796
2. 1D-myo-Inositol 4-phosphate phosphohydrolase (rxn28169_c), EC 3.1.3.25
   Inositol 4-phosphate + H2O => Phosphate + L-Inositol  (cytosol)
   Genes: gvg:HMPREF0421_20796

enterobacterial common antigen biosynthesis
1. Udp-N-Acetyl-D-Glucosamine:Undecaprenyl-Phosphate N-Acetyl-D-Glucosamine Phosphotransferase (rxn08040_c), EC 2.7.8.33
   UDP-N-acetylglucosamine + Undecaprenylphosphate <=> Undecaprenyl diphospho N-acetyl-glucosamine + UMP  (cytosol)
   Genes: gvg:HMPREF0421_20944

Glutathione metabolism
1. Cytosol Aminopeptidase (rxn31689_c), EC 3.4.11.1, 3.4.11.2, 3.4.11.23
   R-S-Cysteinylglycine + H2O <=> R-S-Alanine + Glycine  (cytosol)
   Genes: gvh:HMPREF9231_0348
2. L-cysteinylglycine dipeptidase (rxn32991_c), EC 3.4.11.1, 3.4.11.2, 3.4.11.23
   Cys-Gly + H2O <=> Glycine + L-Cysteine  (cytosol)
   Genes: gvh:HMPREF9231_0348

Naphthalene degradation
1. Alcohol:Nad+ Oxidoreductase (rxn31891_c), EC 1.1.1.1
   (2-Naphthyl)methanol + NAD <=> 2-Naphthaldehyde + NADH + H+  (cytosol)
   Genes: gvg:HMPREF0421_20841 or gvh:HMPREF9231_0240
2. 1-Hydroxymethylnaphthalene:Nad+ Oxidoreductase (rxn04726_c), EC 1.1.1.1
   1-Naphthalenemethanol + NAD <=> 1-Naphthaldehyde + NADH + H+  (cytosol)
   Genes: gvg:HMPREF0421_20841 or gvh:HMPREF9231_0240

Fatty Acid Degradation
1. primary_alcohol:NAD+ oxidoreductase (rxn05871_c), EC 1.1.1.1, 1.1.1.71
   1-Alcohol + NAD <=> NADH + H+ + RCHO  (cytosol)
   Genes: gvg:HMPREF0421_20841 or gvh:HMPREF9231_0240

Retinol metabolism
1. Retinol Dehydrogenase (rxn32074_c), EC 1.1.1.1, 1.1.1.105
   Retinol + NAD <=> Retinal + NADH + H+  (cytosol)
   Genes: gvg:HMPREF0421_20841

S-methyl-5'-thioadenosine degradation III
1. S-Methyl-5'-Thioadenosine Amidohydrolase (rxn16503_c), EC 3.5.4.31
   H2O + H+ + 5-Methylthioadenosine <=> 5'-Deoxy-5'-methylthioinosine + NH3  (cytosol)
   Genes: mew:MSWAN_0085

Synthesis and degradation of ketone bodies
1. Hydroxymethylglutaryl Coa Synthase, Mitochondrial (rxn30395_c), EC 2.3.3.10, 4.1.3.5
   Acetoacetyl-CoA + H2O + Acetyl-CoA => HMG-CoA + CoA + H+  (cytosol)
   Genes: gvh:HMPREF9231_0430

Carotenoid biosynthesis
1. 4,4'-Diapophytoene:Fad Oxidoreductase (rxn07468_c), EC 1.3.8.2
   Dehydrosqualene => 4,4'-Diaponeurosporene + 6 H+  (cytosol)
2. 4,4'-Diapophytoene:Fad Oxidoreductase (rxn39847_c), EC 1.3.8.o
   3 FADH2 + 4,4'-Diaponeurosporene => 3 FAD + Dehydrosqualene  (cytosol)

indole-3-acetate degradation
1. Anthranilate Hydroxylase (rxn17066_c), EC 1.14.12.1
   NADH-P-OR-NOP + O2 + 3 H+ + Anthranilate <=> Catechol + NAD(P)+ + CO2 + NH3  (cytosol)

L-methionine biosynthesis IV (archaea)
1. rxn41427_c, EC 2.8.1.m
   2 Reduced-ferredoxins + 3 H+ + H2S + L-Aspartate4-semialdehyde <=> 2 Oxidized-ferredoxins + H2O + Homocysteine  (cytosol)

archaetidylserine and archaetidylethanolamine biosynthesis
1. rxn45744_c
   (2S)-2,3-bis{[(3R,7R,11R)-3,7,11,15-tetramethylhexadecyl]oxy}propyl phosphate + 16 Oxidized-ferredoxins <=> 2,3-Bis-O-(geranylgeranyl)glycerol 1-phosphate + 16 H+ + 16 Reduced-ferredoxins  (cytosol)
2. rxn46348_c, EC 1.3.1.101
   8 NAD(P)+ + (2S)-2,3-bis{[(3R,7R,11R)-3,7,11,15-tetramethylhexadecyl]oxy}propyl phosphate <=> 8 H+ + 2,3-Bis-O-(geranylgeranyl)glycerol 1-phosphate + 8 NADH-P-OR-NOP  (cytosol)

superpathway of phospholipid biosynthesis I (bacteria)
1. Acyl-Coa:Sn-Glycerol-3-Phosphate 1-O-Acyltransferase (rxn10204_c), EC 2.3.1.15
   Glycerol-3-phosphate + strcoa <=> CoA + 1-octadecanoyl-sn-glycerol 3-phosphate  (cytosol)

assimilatory sulfate reduction II
1. SULFITE-REDUCTASE-FERREDOXIN-RXN (rxn29004_c), EC 1.8.7.1
   3 H2O + H2S + 6 Oxidized-ferredoxins <=> 6 H+ + Sulfite + 6 Reduced-ferredoxins  (cytosol)

cellulose degradation I (cellulosome)
1. rxn46555_c
   Cellotetraose + 3 H2O <=> 4 D-Glucose  (cytosol)

hypotaurine degradation
1. rxn42436_c, EC 2.6.1.77
   Pyruvate + Hypotaurine <=> 2-sulfinoacetaldehyde + L-Alanine  (cytosol)
2. rxn44232_c
   2-sulfinoacetaldehyde + H2O <=> Acetaldehyde + Sulfite  (cytosol)

pyoverdine I biosynthesis
1. RXN-11126 (rxn21417_c)
   2 N5-formyl-N5-hydroxy-L-ornithine + L-2,4-Diaminobutyrate + L-Glutamate + L-Lysine + L-Arginine + 2 L-Serine + L-Tyrosine + 2 L-Threonine <=> ferribactin + 12 H2O  (cytosol)
2. rxn42091_c
   11 ATP + L-Glutamate + L-Lysine + L-Arginine + 2 L-Serine + L-Tyrosine + 2 L-Threonine + L-2,4-Diaminobutyrate + 2 N5-formyl-N5-hydroxy-L-ornithine <=> H2O + 11 PPi + 11 AMP + 22 H+ + ferribactin  (cytosol)

fructoselysine and psicoselysine degradation
1. rxn11510 (rxn11510_c), EC 2.7.1.-, 2.7.1.218
   ATP + fructoselysine <=> Fructoselysine 6-phosphate + ADP + H+  (cytosol)

poly(ribitol phosphate) wall teichoic acid biosynthesis I (B. subtilis)
1. Udp-N-Acetyl-D-Mannosamine:N-Acetyl-Beta-D-Glucosaminyldiphosphoundecaprenol Beta-1,4-N-Acetylmannosaminyltransferase (rxn03852_c), EC 2.4.1.187
   Undecaprenyl diphospho N-acetyl-glucosamine + UDP-N-acetyl-D-mannosamine <=> N-Acetyl-beta-D-mannosaminyl-1,4-N-acetyl-D- glucosaminyldiphosphoundecaprenol + UDP  (cytosol)

beta-Alanine metabolism
1. L-Alanine:3-oxopropanoate aminotransferase (rxn00656_c), EC 2.6.1.18
   3-Oxopropanoate + L-Alanine <=> beta-Alanine + Pyruvate  (cytosol)

superpathway of ergosterol biosynthesis I
1. squalene synthase (rxn23431_c), EC 2.5.1.21
   2 Farnesyldiphosphate + NADH-P-OR-NOP <=> 2 PPi + H+ + Supraene + NAD(P)+  (cytosol)

iron reduction and absorption
1. RXN-9458.ce (rxn25583_c)
   2 Fe2+ [extracellular] <=> 2 Fe2+ [cytosol]

hydrogen production I
1. bifurcating [FeFe] hydrogenase (rxn22535_c), EC 1.12.1.4
   NAD + 2 H2 + 2 Oxidized-ferredoxins <=> NADH + 3 H+ + 2 Reduced-ferredoxins  (cytosol)